One subsystem of 2702.477 (emmamglass/Gardnerella-Interactions), a genome-scale metabolic model of Gardnerella vaginalis: 7 reactions and 6 genes.
The model file names no subsystems; reactions are grouped by the subsystem or pathway that their identifiers have in BiGG, VMH, KEGG or MetaCyc, so a group may be only a fragment of its pathway.
Gene identifiers with a prefix, such as gva:HMPREF0424_1018, appear to be sequence matches in KEGG and can belong to other species.

1. Glutamate-5-Semialdehyde Dehydrogenase, Glyoxysome, EC 1.2.1.41
   L-Glutamyl 5-phosphate + NADPH + H+ -> L-Glutamate5-semialdehyde + NADP + Phosphate  (cytosol)
   Genes: gva:HMPREF0424_1018

2. L-Glutamate 5-semialdehyde:NAD+ oxidoreductase, EC 1.2.1.88, 1.5.1.12
   L-Glutamate5-semialdehyde + H2O + NAD <-> NADH + L-Glutamate + 2 H+  (cytosol)

3. Amino-Acid N-Acetyltransferase, EC 2.3.1.1
   Acetyl-CoA + L-Glutamate -> N-Acetyl-L-glutamate + CoA + H+  (cytosol)
   Genes: cig:E7741_00380

4. L-Ornithine Ammonia-Lyase (Cyclizing; L-Proline-Forming), EC 4.3.1.12
   Ornithine -> L-Proline + NH3  (cytosol)
   Genes: car:cauri_1343

5. 4-Guanidinobutanamide amidohydrolase, EC 3.5.1.4
   4-Guanidinobutanamide + H2O -> 4-Guanidinobutanoate + NH3  (cytosol)
   Genes: lagg:B0E33_10030

6. Ornithine Decarboxylase, EC 4.1.1.17
   Ornithine + H+ -> CO2 + Putrescine  (cytosol)
   Genes: nsh:GXM_10276

7. Acetyl-Coa:Putrescine N-Acetyltransferase, EC 2.3.1.57
   Putrescine + Acetyl-CoA -> N-Acetylputrescine + CoA + H+  (cytosol)
   Genes: frf:LO80_03075

Genes: cig:E7741_00380, gva:HMPREF0424_1018, car:cauri_1343, frf:LO80_03075, lagg:B0E33_10030, nsh:GXM_10276

Subsystem: Arginine and proline metabolism